Pathway: Metabolic pathways - Cellulophaga lytica DSM 7489 (part 6 of 6)
KEGG pathway cly01100
Organism: Cellulophaga lytica DSM 7489 (Prokaryotes > Bacteria > Bacteroidota > Cellulophaga)
Genes are placed on KEGG's reference pathway by orthology. The organism may not use every step.

Further reactions:
- Pyridoxal phosphate <=> Pyridoxamine phosphate. Pyridoxamine phosphate + H2O + Oxygen <=> Pyridoxal phosphate + Ammonia + Hydrogen peroxide (R00277, EC 1.4.3.5). Catalysed by pyridoxamine 5'-phosphate oxidase: Celly_0172.
- 2-Dehydro-3-deoxy-D-gluconate <=> (4S)-4,6-Dihydroxy-2,5-dioxohexanoate. 2-Dehydro-3-deoxy-D-gluconate + NAD+ <=> (4S)-4,6-Dihydroxy-2,5-dioxohexanoate + NADH + H+ (R01542, EC 1.1.1.127). Catalysed by 2-dehydro-3-deoxy-D-gluconate 5-dehydrogenase: Celly_0409.
- Thymidine <=> dTMP. ATP + Thymidine <=> ADP + dTMP (R01567, EC 2.7.1.21). Catalysed by thymidine kinase: Celly_1184.
- dTTP <=> dTMP. dTTP + H2O <=> dTMP + Diphosphate (R11323, EC 3.6.1.-). Catalysed by nucleoside triphosphate pyrophosphatase: Celly_3152.
- Thymidine <=> dTMP. dTMP + H2O <=> Thymidine + Orthophosphate (R01569, EC 3.1.3.5). Catalysed by 5'/3'-nucleotidase: Celly_0784.
- 7,8-Diaminononanoate <=> 8-Amino-7-(carboxyamino)nonanoate. 7,8-Diaminononanoate + CO2 <=> 8-Amino-7-(carboxyamino)nonanoate (R12933, EC 6.3.3.3). Catalysed by dethiobiotin synthetase: Celly_1037.
- 3-Hydroxypimeloyl-CoA <=> 3-Oxopimeloyl-CoA. 3-Hydroxypimeloyl-CoA + NAD+ <=> 3-Oxopimeloyl-CoA + NADH + H+ (R05305, EC 1.1.1.35). Catalysed by 3-hydroxyacyl-CoA dehydrogenase: Celly_2545.
- 3-Oxopimeloyl-CoA <=> Glutaryl-CoA. 3-Oxopimeloyl-CoA + CoA <=> Glutaryl-CoA + Acetyl-CoA (R05586, EC 2.3.1.16). Catalysed by acetyl-CoA acyltransferase: Celly_2544.
- Biotin <=> Biotinyl-5'-AMP. ATP + Biotin <=> Diphosphate + Biotinyl-5'-AMP (R01074, EC 6.3.4.15). Catalysed by BirA family transcriptional regulator, biotin operon repressor / biotin---[acetyl-CoA-carboxylase] ligase: Celly_0571.
- Biotinyl-5'-AMP <=> Holo-[carboxylase]. Biotinyl-5'-AMP + Apo-[carboxylase] <=> AMP + Holo-[carboxylase] (R05145, EC 6.3.4.15). Catalysed by BirA family transcriptional regulator, biotin operon repressor / biotin---[acetyl-CoA-carboxylase] ligase: Celly_0571.
- HCO3- <=> CO2. HCO3- + H+ <=> CO2 + H2O (R10092, EC 4.2.1.1). Catalysed by carbonic anhydrase: Celly_1149, Celly_1204.
- Starch <=> Dextrin. Starch <=> Dextrin + Maltose (R02112, EC 3.2.1.1). Catalysed by alpha-amylase: Celly_2422.
- Maltodextrin <=> Maltose. Maltodextrin + H2O <=> Maltose (R11262, EC 3.2.1.1). Catalysed by alpha-amylase: Celly_2422.
- Maltose <=> D-Glucose. Maltose + Orthophosphate <=> D-Glucose + beta-D-Glucose 1-phosphate (R01555, EC 2.4.1.8). Catalysed by maltose phosphorylase: Celly_2425.
- Tetrahydrobiopterin <=> 4a-Hydroxytetrahydrobiopterin. L-Phenylalanine + Tetrahydrobiopterin + Oxygen <=> L-Tyrosine + 4a-Hydroxytetrahydrobiopterin (R07211, EC 1.14.16.1). Catalysed by phenylalanine-4-hydroxylase: Celly_0690.
- 4a-Hydroxytetrahydrobiopterin <=> Dihydrobiopterin. 4a-Hydroxytetrahydrobiopterin <=> Dihydrobiopterin + H2O (R04734, EC 4.2.1.96). Catalysed by 4a-hydroxytetrahydrobiopterin dehydratase: Celly_0291.
- Tetrahydrobiopterin <=> 7,8-Dihydrobiopterin. Tetrahydrobiopterin + NADP+ <=> 7,8-Dihydrobiopterin + NADPH + H+ (R11765, EC 1.5.1.3). Catalysed by dihydrofolate reductase: Celly_1950.
- O-Acetyl-L-serine <=> S-Sulfo-L-cysteine. O-Acetyl-L-serine + Thiosulfate <=> S-Sulfo-L-cysteine + Acetate (R03132, EC 2.5.1.144). Catalysed by S-sulfo-L-cysteine synthase (O-acetyl-L-serine-dependent): Celly_2945.
- Naringenin <=> Naringenin 7-O-beta-D-glucoside. Naringenin 7-O-beta-D-glucoside + H2O <=> Naringenin + beta-D-Glucose (R13081, EC 3.2.1.21). Catalysed by beta-glucosidase: Celly_1282, Celly_3249.
- L-2,4-Diaminobutanoate <=> 1,3-Diaminopropane. L-2,4-Diaminobutanoate <=> 1,3-Diaminopropane + CO2 (R07650, EC 4.1.1.86). Catalysed by L-2,4-diaminobutyrate decarboxylase: Celly_2542.
- (S)-4-Hydroxymandelonitrile <=> Dhurrin. Dhurrin + H2O <=> (S)-4-Hydroxymandelonitrile + beta-D-Glucose (R10035, EC 3.2.1.21). Catalysed by beta-glucosidase: Celly_1282, Celly_3249.
- D-Galacturonate <=> D-Galactaro-1,5-lactone. D-Galacturonate + NAD+ <=> D-Galactaro-1,5-lactone + NADH + H+ (R10841, EC 1.1.1.203). Catalysed by uronate dehydrogenase: Celly_0958.
- D-Galactaro-1,4-lactone <=> 5-Dehydro-4-deoxy-D-glucarate (R10847, EC 5.5.1.27). Catalysed by D-galactarolactone cycloisomerase: Celly_1807.
- Molybdoenzyme molybdenum cofactor <=> Guanylyl molybdenum cofactor. Molybdoenzyme molybdenum cofactor + GTP <=> Guanylyl molybdenum cofactor + Diphosphate (R11581, EC 2.7.7.77). Catalysed by molybdenum cofactor guanylyltransferase: Celly_2803.
- Molybdoenzyme molybdenum cofactor <=> Cytidylyl molybdenum cofactor. Molybdoenzyme molybdenum cofactor + CTP <=> Cytidylyl molybdenum cofactor + Diphosphate (R11582, EC 2.7.7.76). Catalysed by molybdenum cofactor cytidylyltransferase: Celly_2807.
- 5-Oxoproline <=> L-Glutamate. ATP + 5-Oxoproline + 2 H2O <=> ADP + Orthophosphate + L-Glutamate (R00251, EC 3.5.2.9). Catalysed by 5-oxoprolinase (ATP-hydrolysing) subunit A: Celly_3011.
- Propanoate <=> Propanoyl-CoA. ATP + Propanoate + CoA <=> AMP + Diphosphate + Propanoyl-CoA (R00925, EC 6.2.1.1). Catalysed by acetyl-CoA synthetase: Celly_1908.
- D-Tagatose 6-phosphate <=> D-Tagatose 1,6-bisphosphate. D-Tagatose 6-phosphate + ATP <=> D-Tagatose 1,6-bisphosphate + ADP (R03236, EC 2.7.1.11). Catalysed by 6-phosphofructokinase 1: Celly_2597.
- D-Tagatose 6-phosphate <=> D-Tagatose 1,6-bisphosphate. CTP + D-Tagatose 6-phosphate <=> CDP + D-Tagatose 1,6-bisphosphate (R03237, EC 2.7.1.11). Catalysed by 6-phosphofructokinase 1: Celly_2597.
- D-Tagatose 6-phosphate <=> D-Tagatose 1,6-bisphosphate. UTP + D-Tagatose 6-phosphate <=> UDP + D-Tagatose 1,6-bisphosphate (R03238, EC 2.7.1.11). Catalysed by 6-phosphofructokinase 1: Celly_2597.
- D-Tagatose 6-phosphate <=> D-Tagatose 1,6-bisphosphate. ITP + D-Tagatose 6-phosphate <=> IDP + D-Tagatose 1,6-bisphosphate (R03239, EC 2.7.1.11). Catalysed by 6-phosphofructokinase 1: Celly_2597.
- 4-Aminobutyraldehyde <=> 4-Aminobutanoate. 4-Aminobutyraldehyde + NADP+ + H2O <=> 4-Aminobutanoate + NADPH + H+ (R01986, EC 1.2.1.3). Catalysed by aldehyde dehydrogenase (NAD+): Celly_1595.
- 4-Aminobutyraldehyde <=> 4-Aminobutanoate. 4-Aminobutyraldehyde + NAD+ + H2O <=> 4-Aminobutanoate + NADH + H+ (R02549, EC 1.2.1.3). Catalysed by aldehyde dehydrogenase (NAD+): Celly_1595.
- Putrescine <=> N-Acetylputrescine. Acetyl-CoA + Putrescine <=> CoA + N-Acetylputrescine (R01154, EC 2.3.1.57). Catalysed by diamine N-acetyltransferase: Celly_0006.
- N1-(3-Aminopropyl)agmatine <=> Spermidine. N1-(3-Aminopropyl)agmatine + H2O <=> Spermidine + Urea (R10347, EC 3.5.3.24). Catalysed by N1-aminopropylagmatine ureohydrolase: Celly_2063.
- L-Glutamate 5-semialdehyde <=> L-Glutamate. L-Glutamate 5-semialdehyde + NAD+ + H2O <=> L-Glutamate + NADH + H+ (R00245, EC 1.2.1.88). Catalysed by 1-pyrroline-5-carboxylate dehydrogenase: Celly_0635.
- 3'-Phosphoadenylyl sulfate <=> Adenylyl sulfate. 3'-Phosphoadenylyl sulfate + H2O <=> Adenylyl sulfate + Orthophosphate (R00508, EC 3.1.3.7). Catalysed by bifunctional oligoribonuclease and PAP phosphatase NrnA: Celly_0266.
- 2-Dehydro-3-deoxy-L-galactonate <=> (4S)-4,6-Dihydroxy-2,5-dioxohexanoate. 2-Dehydro-3-deoxy-L-galactonate + NAD+ <=> (4S)-4,6-Dihydroxy-2,5-dioxohexanoate + NADH + H+ (R11035, EC 1.1.1.389). Catalysed by 2-dehydro-3-deoxy-L-galactonate 5-dehydrogenase: Celly_0408.
- Lactose <=> alpha-D-Glucose + D-Galactose. Lactose + H2O <=> alpha-D-Glucose + D-Galactose (R01678, EC 3.2.1.23). Catalysed by beta-galactosidase: Celly_0405, Celly_0424, Celly_0427, Celly_1802.
- sn-Glycerol 3-phosphate <=> Glycerone phosphate. sn-Glycerol 3-phosphate + NAD+ <=> Glycerone phosphate + NADH + H+ (R00842, EC 1.1.1.94). Catalysed by glycerol-3-phosphate dehydrogenase (NAD(P)+): Celly_1103.
- sn-Glycerol 3-phosphate <=> Glycerone phosphate. sn-Glycerol 3-phosphate + NADP+ <=> Glycerone phosphate + NADPH + H+ (R00844, EC 1.1.1.94). Catalysed by glycerol-3-phosphate dehydrogenase (NAD(P)+): Celly_1103.
- sn-Glycerol 3-phosphate <=> Glycerol. ATP + Glycerol <=> ADP + sn-Glycerol 3-phosphate (R00847, EC 2.7.1.30). Catalysed by glycerol kinase: Celly_0791.
- sn-Glycerol 3-phosphate <=> Glycerone phosphate. sn-Glycerol 3-phosphate + FAD <=> Glycerone phosphate + FADH2 (R00848, EC 1.1.5.3). Catalysed by glycerol-3-phosphate dehydrogenase: Celly_0790.
- N-Acetyl-D-glucosamine 6-phosphate <=> N-Acetylmuramic acid 6-phosphate. (R)-Lactate + N-Acetyl-D-glucosamine 6-phosphate <=> N-Acetylmuramic acid 6-phosphate + H2O (R08555, EC 4.2.1.126). Catalysed by N-acetylmuramic acid 6-phosphate etherase: Celly_0239, Celly_0745.
- Phytic acid <=> D-myo-Inositol 1,2,4,5,6-pentakisphosphate. Phytic acid + H2O <=> D-myo-Inositol 1,2,4,5,6-pentakisphosphate + Orthophosphate (R03371, EC 3.1.3.8). Catalysed by 3-phytase: Celly_1016.
- Globotriaosylceramide <=> Globoside. H2O + Globoside <=> N-Acetyl-D-galactosamine + Globotriaosylceramide (R05963, EC 3.2.1.52). Catalysed by hexosaminidase: Celly_0065, Celly_2337.
- GM3 <=> GM2. GM2 + H2O <=> GM3 + N-Acetyl-D-galactosamine (R06004, EC 3.2.1.52). Catalysed by hexosaminidase: Celly_0065, Celly_2337.
- 4-Deoxy-L-threo-hex-4-enopyranuronate <=> 5-Dehydro-4-deoxy-D-glucuronate (R13196, EC 4.2.99.25). Catalysed by unsaturated pyranuronate lyase: Celly_1777, Celly_2867.
- Cardiolipin <=> Phosphatidylglycerol. 2 Phosphatidylglycerol <=> Cardiolipin + Glycerol (R07390, EC 2.7.8.-). Catalysed by cardiolipin synthase A/B: Celly_2120, Celly_2468.
- D-Glucose 6-phosphate <=> D-Fructose 6-phosphate (R00771, EC 5.3.1.9). Catalysed by glucose-6-phosphate isomerase: Celly_1081.
- Lactosylceramide <=> Glucosylceramide. Lactosylceramide + H2O <=> Glucosylceramide + D-Galactose (R03355, EC 3.2.1.23). Catalysed by beta-galactosidase: Celly_0405, Celly_0424, Celly_0427, Celly_1802.
- Lactosylceramide sulfate <=> Gangliotriaosylceramide-II3 sulfate. Gangliotriaosylceramide-II3 sulfate + H2O <=> Lactosylceramide sulfate + N-Acetyl-D-galactosamine (R12963, EC 3.2.1.52). Catalysed by hexosaminidase: Celly_0065, Celly_2337.
- Glutathione <=> Cys-Gly. Glutathione + H2O <=> Cys-Gly + L-Glutamate (R00494, EC 3.4.19.13). Catalysed by gamma-glutamyltranspeptidase / glutathione hydrolase: Celly_1759.
- Cys-Gly <=> Glycine + L-Cysteine. Cys-Gly + H2O <=> L-Cysteine + Glycine (R00899, EC 3.4.11.2, 3.4.13.-). Catalysed by aminopeptidase N: Celly_0857, Celly_2761; dipeptidase D: Celly_0270.
- Glutathione <=> (5-L-Glutamyl)-L-amino acid. Glutathione + L-Amino acid <=> Cys-Gly + (5-L-Glutamyl)-L-amino acid (R01262, EC 2.3.2.2). Catalysed by gamma-glutamyltranspeptidase / glutathione hydrolase: Celly_1759.
- R-S-Glutathione <=> R-S-Cysteinylglycine. R-S-Glutathione + H2O <=> R-S-Cysteinylglycine + L-Glutamate (R03916, EC 2.3.2.2). Catalysed by gamma-glutamyltranspeptidase / glutathione hydrolase: Celly_1759.
- R-S-Cysteinylglycine <=> S-Substituted L-cysteine. R-S-Cysteinylglycine + H2O <=> S-Substituted L-cysteine + Glycine (R04951, EC 3.4.11.2, 3.4.13.-). Catalysed by aminopeptidase N: Celly_0857, Celly_2761; dipeptidase D: Celly_0270.
- Glutathione disulfide <=> Glutathione. Hydrogen peroxide + 2 Glutathione <=> Glutathione disulfide + 2 H2O (R00274, EC 1.11.1.9). Catalysed by glutathione peroxidase: Celly_3169.
- L-Fucono-1,5-lactone <=> L-Fuconate. L-Fucono-1,5-lactone + H2O <=> L-Fuconate (R10689, EC 3.1.1.120). Catalysed by L-fucono-1,5-lactonase: Celly_0418.
- Nitroalkane <=> Nitrite. Ethylnitronate + Oxygen + Reduced FMN <=> Acetaldehyde + Nitrite + FMN + H2O (R00025, EC 1.13.12.16). Catalysed by nitronate monooxygenase: Celly_1059.
- 4-Hydroxy-2-oxoglutarate <=> Glyoxylate. 4-Hydroxy-2-oxoglutarate <=> Pyruvate + Glyoxylate (R00470, EC 4.1.3.42). Catalysed by 2-dehydro-3-deoxyphosphogluconate aldolase / (4S)-4-hydroxy-2-oxoglutarate aldolase: Celly_1804, Celly_2364.
- L-Asparagine <=> L-Aspartate. L-Asparagine + H2O <=> L-Aspartate + Ammonia (R00485, EC 3.5.1.1). Catalysed by L-asparaginase: Celly_1825.
- Nitrile <=> Ammonia. Nitrile + 2 H2O <=> Carboxylate + Ammonia (R00540, EC 3.5.5.1). Catalysed by nitrilase: Celly_0836.
- L-Asparagine <=> L-Aspartate. ATP + L-Aspartate + L-Glutamine + H2O <=> AMP + Diphosphate + L-Asparagine + L-Glutamate (R00578, EC 6.3.5.4). Catalysed by asparagine synthase (glutamine-hydrolysing): Celly_2290, Celly_2625.
- ITP <=> IMP. ITP + H2O <=> IMP + Diphosphate (R00720, EC 3.6.1.66). Catalysed by XTP/dITP diphosphohydrolase: Celly_0322.
- ITP <=> IDP. ATP + IDP <=> ADP + ITP (R00722, EC 2.7.4.6). Catalysed by nucleoside-diphosphate kinase: Celly_0264.
- Mannitol <=> D-Fructose. Mannitol + NAD+ <=> D-Fructose + NADH + H+ (R00868, EC 1.1.1.67). Catalysed by mannitol 2-dehydrogenase: Celly_2885.
- Dolichyl phosphate D-mannose <=> GDP-mannose + Dolichyl phosphate. GDP-mannose + Dolichyl phosphate <=> GDP + Dolichyl phosphate D-mannose (R01009, EC 2.4.1.83). Catalysed by dolichol-phosphate mannosyltransferase: Celly_0990.
- Histamine <=> L-Histidine. L-Histidine <=> Histamine + CO2 (R01167, EC 4.1.1.22). Catalysed by histidine decarboxylase: Celly_1761.
- O-Acetyl-L-homoserine <=> L-Homocysteine. O-Acetyl-L-homoserine + Hydrogen sulfide <=> L-Homocysteine + Acetate (R01287, EC 2.5.1.49). Catalysed by O-acetylhomoserine (thiol)-lyase: Celly_1964.
- 2-Oxosuccinamate <=> Oxaloacetate. 2-Oxosuccinamate + H2O <=> Oxaloacetate + Ammonia (R00348, EC 3.5.1.3). Catalysed by omega-amidase: Celly_1092.
- Acyl-[acyl-carrier protein] <=> trans-2,3-Dehydroacyl-[acyl-carrier protein]. Acyl-[acyl-carrier protein] + NADP+ <=> trans-2,3-Dehydroacyl-[acyl-carrier protein] + NADPH + H+ (R01404, EC 1.3.1.10). Catalysed by enoyl-[acyl-carrier protein] reductase I: Celly_3288.
- D-Xylose <=> D-Xylulose (R01432, EC 5.3.1.5). Catalysed by xylose isomerase: Celly_3093.
- Cob(I)alamin <=> Cobamide coenzyme. ATP + Cob(I)alamin <=> Triphosphate + Cobamide coenzyme (R01492, EC 2.5.1.17). Catalysed by cob(I)alamin adenosyltransferase: Celly_0041.
- Deoxycytidine <=> dCMP. dCMP + H2O <=> Deoxycytidine + Orthophosphate (R01664, EC 3.1.3.5). Catalysed by 5'/3'-nucleotidase: Celly_0784.
- Deoxycytidine <=> dCMP. ATP + Deoxycytidine <=> ADP + dCMP (R01666, EC 2.7.1.74). Catalysed by deoxyadenosine/deoxycytidine kinase: Celly_1960.
- Pyridoxal <=> Pyridoxamine. Pyridoxamine + H2O + Oxygen <=> Pyridoxal + Ammonia + Hydrogen peroxide (R01710, EC 1.4.3.5). Catalysed by pyridoxamine 5'-phosphate oxidase: Celly_0172.
- Pyridoxal <=> Pyridoxine. Pyridoxine + Oxygen <=> Pyridoxal + Hydrogen peroxide (R01711, EC 1.4.3.5). Catalysed by pyridoxamine 5'-phosphate oxidase: Celly_0172.
- O-Acetyl-L-homoserine <=> L-Homocysteine. O-Acetyl-L-homoserine + Thiosulfate + Thioredoxin + H+ <=> L-Homocysteine + Sulfite + Thioredoxin disulfide + Acetate (R02026). Catalysed by O-acetylhomoserine (thiol)-lyase: Celly_1964.
- Imidazole-4-acetaldehyde <=> Imidazole-4-acetate. Imidazole-4-acetaldehyde + NAD+ + H2O <=> Imidazole-4-acetate + NADH + H+ (R04065, EC 1.2.1.3). Catalysed by aldehyde dehydrogenase (NAD+): Celly_1595.
- (S)-Lactaldehyde <=> (S)-Lactate. (S)-Lactaldehyde + NAD+ + H2O <=> (S)-Lactate + NADH + H+ (R01446, EC 1.2.1.22). Catalysed by lactaldehyde dehydrogenase / glycolaldehyde dehydrogenase: Celly_0411.
- Nicotinamide-beta-riboside <=> Nicotinamide. Nicotinamide-beta-riboside + Orthophosphate <=> Nicotinamide + alpha-D-Ribose 1-phosphate (R02294, EC 2.4.2.1). Catalysed by purine-nucleoside phosphorylase: Celly_0806.
- Nicotinamide-beta-riboside <=> Nicotinamide D-ribonucleotide. Nicotinamide D-ribonucleotide + H2O <=> Nicotinamide-beta-riboside + Orthophosphate (R02323, EC 3.1.3.5). Catalysed by 5'/3'-nucleotidase: Celly_0784.
- Nicotinamide D-ribonucleotide <=> NAD+. ATP + Nicotinamide D-ribonucleotide <=> Diphosphate + NAD+ (R00137, EC 2.7.7.18). Catalysed by nicotinate-nucleotide adenylyltransferase: Celly_1658.
- Nicotinamide D-ribonucleotide <=> Nicotinamide. Nicotinamide D-ribonucleotide + Diphosphate <=> Nicotinamide + 5-Phospho-alpha-D-ribose 1-diphosphate (R01271, EC 2.4.2.12). Catalysed by nicotinamide phosphoribosyltransferase: Celly_1696.
- Deoxycytidine <=> Deoxyuridine. Deoxycytidine + H2O <=> Deoxyuridine + Ammonia (R02485, EC 3.5.4.5). Catalysed by cytidine deaminase: Celly_2070.
- Deoxyuridine <=> dUMP. ATP + Deoxyuridine <=> ADP + dUMP (R02099, EC 2.7.1.21). Catalysed by thymidine kinase: Celly_1184.
- Deoxyuridine <=> dUMP. dUMP + H2O <=> Deoxyuridine + Orthophosphate (R02102, EC 3.1.3.5). Catalysed by 5'/3'-nucleotidase: Celly_0784.
- Deoxyuridine <=> Uracil. Deoxyuridine + Orthophosphate <=> Uracil + 2-Deoxy-D-ribose 1-phosphate (R02484, EC 2.4.2.3, 2.4.2.1). Catalysed by uridine phosphorylase: Celly_2926; purine-nucleoside phosphorylase: Celly_0806.
- (R)-S-Lactoylglutathione <=> Methylglyoxal. (R)-S-Lactoylglutathione <=> Glutathione + Methylglyoxal (R02530, EC 4.4.1.5). Catalysed by lactoylglutathione lyase: Celly_2909.
- beta-D-Fructose 6-phosphate <=> alpha-D-Glucose 6-phosphate. alpha-D-Glucose 6-phosphate <=> beta-D-Fructose 6-phosphate (R02740, EC 5.3.1.9). Catalysed by glucose-6-phosphate isomerase: Celly_1081.
- 3-Oxoacyl-[acyl-carrier protein] <=> (3R)-3-Hydroxyacyl-[acyl-carrier protein]. (3R)-3-Hydroxyacyl-[acyl-carrier protein] + NADP+ <=> 3-Oxoacyl-[acyl-carrier protein] + NADPH + H+ (R02767, EC 1.1.1.100). Catalysed by 3-oxoacyl-[acyl-carrier protein] reductase: Celly_2962.
- (3R)-3-Hydroxyacyl-[acyl-carrier protein] <=> trans-2,3-Dehydroacyl-[acyl-carrier protein]. (3R)-3-Hydroxyacyl-[acyl-carrier protein] <=> trans-2,3-Dehydroacyl-[acyl-carrier protein] + H2O (R10208, EC 4.2.1.59). Catalysed by UDP-3-O-[3-hydroxymyristoyl] N-acetylglucosamine deacetylase / 3-hydroxyacyl-[acyl-carrier-protein] dehydratase: Celly_2968.
- UDP-N-acetylmuramoyl-L-alanine <=> UDP-N-acetylmuramoyl-L-alanyl-D-glutamate. ATP + UDP-N-acetylmuramoyl-L-alanine + D-Glutamate <=> ADP + Orthophosphate + UDP-N-acetylmuramoyl-L-alanyl-D-glutamate (R02783, EC 6.3.2.9). Catalysed by UDP-N-acetylmuramoylalanine--D-glutamate ligase: Celly_2020.
- UDP-N-acetylmuramoyl-L-alanyl-gamma-D-glutamyl-L-lysine <=> UDPMurNAc(oyl-L-Ala-D-gamma-Glu-L-Lys-D-Ala-D-Ala). ATP + UDP-N-acetylmuramoyl-L-alanyl-gamma-D-glutamyl-L-lysine + D-Alanyl-D-alanine <=> ADP + Orthophosphate + UDPMurNAc(oyl-L-Ala-D-gamma-Glu-L-Lys-D-Ala-D-Ala) (R04573, EC 6.3.2.10). Catalysed by UDP-N-acetylmuramoyl-tripeptide--D-alanyl-D-alanine ligase: Celly_2067.
- UDPMurNAc(oyl-L-Ala-D-gamma-Glu-L-Lys-D-Ala-D-Ala) <=> MurAc(oyl-L-Ala-D-gamma-Glu-L-Lys-D-Ala-D-Ala)-diphospho-undecaprenol. UDPMurNAc(oyl-L-Ala-D-gamma-Glu-L-Lys-D-Ala-D-Ala) + di-trans,poly-cis-Undecaprenyl phosphate <=> UMP + MurAc(oyl-L-Ala-D-gamma-Glu-L-Lys-D-Ala-D-Ala)-diphospho-undecaprenol (R05629, EC 2.7.8.13). Catalysed by phospho-N-acetylmuramoyl-pentapeptide-transferase: Celly_2019.
- MurAc(oyl-L-Ala-D-gamma-Glu-L-Lys-D-Ala-D-Ala)-diphospho-undecaprenol <=> Undecaprenyl-diphospho-N-acetylmuramoyl-(N-acetylglucosamine)-L-alanyl-gamma-D-glutamyl-L-lysyl-D-alanyl-D-alanine. MurAc(oyl-L-Ala-D-gamma-Glu-L-Lys-D-Ala-D-Ala)-diphospho-undecaprenol + UDP-N-acetyl-alpha-D-glucosamine <=> Undecaprenyl-diphospho-N-acetylmuramoyl-(N-acetylglucosamine)-L-alanyl-gamma-D-glutamyl-L-lysyl-D-alanyl-D-alanine + UDP (R05662, EC 2.4.1.227). Catalysed by UDP-N-acetylglucosamine--N-acetylmuramyl-(pentapeptide) pyrophosphoryl-undecaprenol N-acetylglucosamine transferase: Celly_2022.
- XTP <=> Xanthosine 5'-phosphate. XTP + H2O <=> Xanthosine 5'-phosphate + Diphosphate (R02720, EC 3.6.1.66). Catalysed by XTP/dITP diphosphohydrolase: Celly_0322.
- Pantetheine <=> Pantetheine 4'-phosphate. ATP + Pantetheine <=> ADP + Pantetheine 4'-phosphate (R02971, EC 2.7.1.33). Catalysed by type III pantothenate kinase: Celly_0802.
- UDP-N-acetylmuramoyl-L-alanine <=> UDP-N-acetylmuramate. ATP + UDP-N-acetylmuramate + L-Alanine <=> ADP + Orthophosphate + UDP-N-acetylmuramoyl-L-alanine (R03193, EC 6.3.2.8). Catalysed by UDP-N-acetylmuramate--alanine ligase: Celly_2023.
- 4-Trimethylammoniobutanal <=> 4-Trimethylammoniobutanoate. 4-Trimethylammoniobutanal + NAD+ + H2O <=> 4-Trimethylammoniobutanoate + NADH + H+ (R03283, EC 1.2.1.3). Catalysed by aldehyde dehydrogenase (NAD+): Celly_1595.
- 3'-AMP <=> Adenosine. 3'-AMP + H2O <=> Adenosine + Orthophosphate (R01562, EC 3.1.3.6). Catalysed by 5'/3'-nucleotidase: Celly_0784.
- 3'-UMP <=> Uridine. 3'-UMP + H2O <=> Uridine + Orthophosphate (R01877, EC 3.1.3.6). Catalysed by 5'/3'-nucleotidase: Celly_0784.
- Carbamate <=> Carbamoyl phosphate. ATP + Carbamate <=> ADP + Carbamoyl phosphate (R01395, EC 6.3.5.5). Catalysed by carbamoyl-phosphate synthase large subunit: Celly_0164, Celly_2615; carbamoyl-phosphate synthase small subunit: Celly_2174.
- D-Allose 6-phosphate <=> D-Allulose 6-phosphate (R09030, EC 5.3.1.6). Catalysed by ribose 5-phosphate isomerase B: Celly_1312.
- L-Selenocysteine <=> L-Alanine + Hydrogen selenide. L-Selenocysteine + Reduced acceptor <=> Hydrogen selenide + L-Alanine + Acceptor (R03599, EC 4.4.1.16). Catalysed by cysteine desulfurase / selenocysteine lyase: Celly_1516.
- Glutaminyl-tRNA <=> L-Glutamine. ATP + L-Glutamine + tRNA(Gln) <=> AMP + Diphosphate + Glutaminyl-tRNA (R03652, EC 6.1.1.18). Catalysed by glutaminyl-tRNA synthetase: Celly_1323.
- Phylloquinone <=> Phylloquinol. Phylloquinone + NADH + H+ <=> Phylloquinol + NAD+ (R03816, EC 1.6.5.2). Catalysed by NAD(P)H dehydrogenase (quinone): Celly_1446.
- 3'-CMP <=> Cytidine. 3'-CMP + H2O <=> Cytidine + Orthophosphate (R02370, EC 3.1.3.6). Catalysed by 5'/3'-nucleotidase: Celly_0784.
- Globoside <=> alpha-D-Galactosyl-(1->4)-beta-D-galactosyl-(1->4)-beta-D-glucosyl-(1<->1)-ceramide. alpha-D-Galactosyl-(1->4)-beta-D-galactosyl-(1->4)-beta-D-glucosyl-(1<->1)-ceramide + N-Acetyl-D-galactosamine <=> Globoside + H2O (R04184, EC 3.2.1.52). Catalysed by hexosaminidase: Celly_0065, Celly_2337.
- N-Acetyl-D-galactosaminyl-(N-acetylneuraminyl)-D-galactosyl-D-glucosylceramide <=> GM3. N-Acetyl-D-galactosaminyl-(N-acetylneuraminyl)-D-galactosyl-D-glucosylceramide + H2O <=> GM3 + N-Acetyl-D-galactosamine (R04586, EC 3.2.1.52). Catalysed by hexosaminidase: Celly_0065, Celly_2337.
- Phenylpropanoate <=> cis-3-(Carboxy-ethyl)-3,5-cyclo-hexadiene-1,2-diol. Phenylpropanoate + Oxygen + NADH + H+ <=> cis-3-(Carboxy-ethyl)-3,5-cyclo-hexadiene-1,2-diol + NAD+ (R06782, EC 1.14.12.19). Catalysed by 3-phenylpropionate/trans-cinnamate dioxygenase ferredoxin reductase component: Celly_2487.
- 5-Hydroxyindoleacetaldehyde <=> 5-Hydroxyindoleacetate. 5-Hydroxyindoleacetaldehyde + NAD+ + H2O <=> 5-Hydroxyindoleacetate + H+ + NADH (R04903, EC 1.2.1.3). Catalysed by aldehyde dehydrogenase (NAD+): Celly_1595.
- L-Selenocystathionine <=> Selenohomocysteine. L-Selenocystathionine + H2O <=> Selenohomocysteine + Ammonia + Pyruvate (R04941, EC 4.4.1.13). Catalysed by cysteine-S-conjugate beta-lyase: Celly_1065, Celly_3145.
- Selenohomocysteine <=> L-Selenomethionine. Selenohomocysteine + 5-Methyltetrahydropteroyltri-L-glutamate <=> L-Selenomethionine + Tetrahydropteroyltri-L-glutamate (R09365, EC 2.1.1.13, 2.1.1.14). Catalysed by 5-methyltetrahydrofolate--homocysteine methyltransferase: Celly_1976, Celly_1977; 5-methyltetrahydropteroyltriglutamate--homocysteine methyltransferase: Celly_1914.
- L-Selenomethionine <=> Methaneselenol. L-Selenomethionine + H2O <=> Methaneselenol + Ammonia + 2-Oxobutanoate (R04770, EC 4.4.1.11). Catalysed by methionine-gamma-lyase: Celly_3025.
- L-Selenomethionine <=> Selenomethionyl-tRNA(Met). ATP + L-Selenomethionine + tRNA(Met) <=> AMP + Diphosphate + Selenomethionyl-tRNA(Met) (R04773, EC 6.1.1.10). Catalysed by methionyl-tRNA synthetase: Celly_1732.
- GA2 <=> Lactosylceramide. GA2 + H2O <=> Lactosylceramide + N-Acetyl-D-galactosamine (R03492, EC 3.2.1.52). Catalysed by hexosaminidase: Celly_0065, Celly_2337.
- Guanosine 3'-phosphate <=> Guanosine. Guanosine 3'-phosphate + H2O <=> Guanosine + Orthophosphate (R02148, EC 3.1.3.6). Catalysed by 5'/3'-nucleotidase: Celly_0784.
- trans-3-Chloroacrylic acid <=> trans-3-Chloroallyl aldehyde. trans-3-Chloroallyl aldehyde + H2O <=> trans-3-Chloroacrylic acid + 2 H+ (R05237, EC 1.2.1.3). Catalysed by aldehyde dehydrogenase (NAD+): Celly_1595.
- cis-3-Chloroacrylic acid <=> cis-3-Chloroallyl aldehyde. cis-3-Chloroallyl aldehyde + H2O <=> cis-3-Chloroacrylic acid + 2 H+ (R05238, EC 1.2.1.3). Catalysed by aldehyde dehydrogenase (NAD+): Celly_1595.
- Chloroacetic acid <=> Chloroacetaldehyde. Chloroacetaldehyde + NAD+ + H2O <=> Chloroacetic acid + NADH + H+ (R05286, EC 1.2.1.3). Catalysed by aldehyde dehydrogenase (NAD+): Celly_1595.
- Chloroacetic acid <=> Glycolate. Chloroacetic acid + H2O <=> Glycolate + Hydrochloric acid (R05287, EC 3.8.1.2). Catalysed by 2-haloacid dehalogenase: Celly_0377.
- L-Allothreonine <=> Glycine. L-Allothreonine <=> Glycine + Acetaldehyde (R06171, EC 4.1.2.48). Catalysed by threonine aldolase: Celly_2715.
- Linamarin <=> Acetone cyanohydrin. Linamarin + H2O <=> Acetone cyanohydrin + beta-D-Glucose (R10040, EC 3.2.1.21). Catalysed by beta-glucosidase: Celly_1282, Celly_3249.
- L-Allothreonine <=> L-2-Amino-3-oxobutanoic acid. L-Allothreonine + NADP+ <=> L-2-Amino-3-oxobutanoic acid + NADPH + H+ (R10851, EC 1.1.1.381). Catalysed by 3-hydroxy acid dehydrogenase / malonic semialdehyde reductase: Celly_1136.
- (S)-2-Aminobutanoate <=> 2-Oxobutanoate. (S)-2-Aminobutanoate + 2-Oxoglutarate <=> 2-Oxobutanoate + L-Glutamate (R10991, EC 2.6.1.42). Catalysed by branched-chain amino acid aminotransferase: Celly_0337, Celly_3182.
- H. pylori KDO2-lipid IVA <=> Stearoyl-KDO2-lipid IVA. Octadecanoyl-[acyl-carrier protein] + H. pylori KDO2-lipid IVA <=> Stearoyl-KDO2-lipid IVA + Acyl-carrier protein (R12193, EC 2.3.1.-). Catalysed by Kdo2-lipid IVA lauroyltransferase/acyltransferase: Celly_2817.
- Daidzin <=> Daidzein. Daidzin + H2O <=> Daidzein + beta-D-Glucose (R13051, EC 3.2.1.21). Catalysed by beta-glucosidase: Celly_1282, Celly_3249.
- beta-L-Fucopyranose <=> L-Fucono-1,5-lactone. beta-L-Fucopyranose + NADP+ <=> L-Fucono-1,5-lactone + NADPH + H+ (R13105, EC 1.1.1.435). Catalysed by L-fucose dehydrogenase: Celly_0417.
- Acyl-[acyl-carrier protein] + Malonyl-[acyl-carrier protein] <=> 3-Oxoacyl-[acyl-carrier protein] + CO2 + Acyl-carrier protein (R02768, EC 2.3.1.179). Catalysed by 3-oxoacyl-[acyl-carrier-protein] synthase II: Celly_1253.

Other genes on the map:
- Celly_2052: cytochrome c class I [K00406]
- Celly_2051: hypothetical protein [K00407]
- Celly_2895: fatty acid desaturase [K00507; EC 1.14.19.1]
- Celly_1388: ATP synthase subunit a [K02108]
- Celly_1390: ATP synthase subunit b [K02109]
- Celly_1389: ATP synthase subunit c [K02110]
- Celly_1392: ATP synthase subunit alpha [K02111; EC 7.1.2.2, 7.2.2.1]
- Celly_1045: ATP synthase F1, beta subunit [K02112; EC 7.1.2.2, 7.2.2.1]
- Celly_1391: ATP synthase subunit delta [K02113]
- Celly_1044: ATPase, F1 complex, delta/epsilon subunit [K02114]
- Celly_1393: ATP synthase gamma chain [K02115]
- Celly_1863: cytochrome c oxidase subunit I [K02274; EC 7.1.1.9]
- Celly_1862: cytochrome c oxidase subunit II [K02275; EC 7.1.1.9]
- Celly_1884: cytochrome c oxidase subunit III [K02276; EC 7.1.1.9]
- Celly_1883: cytochrome c oxidase subunit III [K02299]
- Celly_2044: glucosamine-6-phosphate isomerase [K02564; EC 3.5.99.6]
- Celly_1360: hypothetical protein [K02847; EC 2.4.99.26]
- Celly_2017: Peptidoglycan glycosyltransferase [K03587; EC 3.4.16.4]
- Celly_2838: NADH dehydrogenase (ubiquinone) [K03885; EC 1.6.5.9]
- Celly_0504: Peptidoglycan glycosyltransferase [K05366; EC 2.4.99.28, 3.4.16.4]
- Celly_1413: Peptidoglycan glycosyltransferase [K05366; EC 2.4.99.28, 3.4.16.4]
- Celly_1119: penicillin-binding protein 1C [K05367; EC 2.4.99.28]
- Celly_0779: Peptidoglycan glycosyltransferase [K05515; EC 3.4.16.4]
- Celly_2506: peptidase S13 D-Ala-D-Ala carboxypeptidase C [K07259; EC 3.4.16.4, 3.4.21.-]
- Celly_2050: cytochrome c oxidase, cbb3-type, subunit I [K15862; EC 7.1.1.9]
- Celly_0415: protein of unknown function DUF718 [K29028; EC 5.1.3.29]

Modules complete in this genome:
- Lysine biosynthesis, DAP aminotransferase pathway, aspartate => lysine (M00527)
- Valine/isoleucine biosynthesis, pyruvate => valine / 2-oxobutanoate => isoleucine (M00019)
- Tryptophan biosynthesis, chorismate => tryptophan (M00023)
- C10-C20 isoprenoid biosynthesis, bacteria (M00364)
- Histidine biosynthesis, PRPP => histidine (M00026)
- Methionine degradation (M00035)
- De novo purine biosynthesis, PRPP + glutamine => IMP (M00048)
- Adenine ribonucleotide biosynthesis, IMP => ADP,ATP (M00049)
- Guanine ribonucleotide biosynthesis, IMP => GDP,GTP (M00050)
- Pyrimidine ribonucleotide biosynthesis, UMP => UDP/UTP,CDP/CTP (M00052)
- Cytochrome c oxidase, cbb3-type (M00156)
- Deoxyribonucleotide biosynthesis, ADP/GDP/CDP/UDP => dATP/dGTP/dCTP/dUTP (M00053)
- beta-Oxidation, acyl-CoA synthesis (M00086)
- CMP-KDO biosynthesis, ribulose-5P => CMP-KDO (M00063)
- Histidine degradation, histidine => N-formiminoglutamate => glutamate (M00045)
- Citrate cycle, first carbon oxidation, oxaloacetate => 2-oxoglutarate (M00010)
- Citrate cycle, second carbon oxidation, 2-oxoglutarate => oxaloacetate (M00011)
- Glycolysis, core module involving three-carbon compounds (M00002)
- Gluconeogenesis, oxaloacetate => fructose-6P (M00003)
- PRPP biosynthesis, ribose-5P => PRPP (M00005)
- Glycolysis (Embden-Meyerhof pathway), glucose => pyruvate (M00001)
- Pentose phosphate pathway, non-oxidative phase, fructose-6P => ribose-5P (M00007)
- Citrate cycle (TCA cycle, Krebs cycle) (M00009)
- Proline biosynthesis, glutamate => proline (M00015)
- Threonine biosynthesis, aspartate => homoserine => threonine (M00018)
- Coenzyme A biosynthesis, pantothenate => CoA (M00120)
- Heme biosynthesis, plants and bacteria, glutamate => heme (M00121)
- Biotin biosynthesis, pimeloyl-ACP/CoA => biotin (M00123)
- Lycopene biosynthesis, geranylgeranyl-PP => lycopene (M00097)
- Isoleucine biosynthesis, pyruvate => 2-oxobutanoate (M00535)
- Cytochrome c oxidase, prokaryotes (M00155)
- Glycine cleavage system (M00621)
- Galactose degradation, Leloir pathway, galactose => alpha-D-glucose-1P (M00632)
- UDP-Gal biosynthesis, Gal => UDP-Gal (M00554)
- Isoleucine biosynthesis, threonine => 2-oxobutanoate => isoleucine (M00570)
- F-type ATPase, prokaryotes and chloroplasts (M00157)
- Leucine biosynthesis, 2-oxoisovalerate => 2-oxoisocaproate (M00432)
- Fatty acid biosynthesis, initiation (M00082)
- Fatty acid biosynthesis, elongation (M00083)
- Pyruvate oxidation, pyruvate => acetyl-CoA (M00307)
- Phosphatidylethanolamine (PE) biosynthesis, PA => PS => PE (M00093)
- dTDP-L-Rha biosynthesis, Glc-1P => dTDP-L-Rha (M00793)
- Lipoic acid biosynthesis, plants and bacteria, octanoyl-ACP => dihydrolipoyl-E2/H (M00881)
- UDP-L-FucNAc biosynthesis, UDP-GlcNAc => UDP-L-FucNAc (M00923)
- Proline degradation, proline => glutamate (M00970)
- Proline metabolism (M00972)
- GDP-L-Fuc biosynthesis, GDP-Man => GDP-L-Fuc (M01016)
- UDP-GalNAcA biosynthesis, UDP-GlcNAc => UDP-GalNAcA (M01036)
- UDP-ManNAcA biosynthesis, UDP-GlcNAc => UDP-ManNAcA (M01014)
- GDP-Man biosynthesis, Fru-6P => GDP-Man (M01000)
